Gut microbiome atlas model msp_0171: Taurine and hypotaurine metabolism
Organism: Blautia hansenii (metagenomic species pangenome msp_0171)
4 reactions.
The model file names no subsystems; reactions are grouped by the subsystem or pathway that their identifiers have in BiGG, VMH, KEGG or MetaCyc, so a group may be only a fragment of its pathway.

1. Acetyl-CoA:orthophosphate acetyltransferase (rxn00173), EC 2.3.1.8
   Phosphate + Acetyl-CoA + H+ <-> CoA + Acetylphosphate  (cytosol)

2. ATP:acetate phosphotransferase (rxn00225), EC 2.7.2.1, 2.7.2.15
   ADP + Acetylphosphate -> ATP + Acetate + H+  (cytosol)

3. 3-Sulfoalanine carboxy-lyase (rxn01231), EC 4.1.1.15, 4.1.1.29
   H+ + L-Cysteate -> CO2 + Taurine  (cytosol)

4. 3-Sulfino-L-alanine carboxy-lyase (rxn01784), EC 4.1.1.15, 4.1.1.29
   H+ + 3-Sulfinoalanine -> CO2 + Hypotaurine  (cytosol)